One subsystem of SRR9275002.asm1 (Gibbons-Lab/2021_microbiome_course_data), a genome-scale metabolic model of an organism or community that the file does not name: 33 reactions and 21 genes.
The model file names no subsystems; reactions are grouped by the subsystem or pathway that their identifiers have in BiGG, VMH, KEGG or MetaCyc, so a group may be only a fragment of its pathway.

reaction | equation | compartment | EC | gene rule | PMID
Acetylornithine deacetylase | N2-Acetyl-L-ornithine + H2O => Acetate + Ornithine | cytosol | 3.5.1.14, 3.5.1.16 | k141_29_105 | -
Ornithine carbamoyltransferase | Carbamoyl phosphate + Ornithine <=> L-Citrulline + H+ + Phosphate | cytosol | 2.1.3.3 | k141_29_102 | -
Argininosuccinate synthase | L-Aspartate + ATP + L-Citrulline => AMP + N(omega)-(L-Arginino)succinate + H+ + Diphosphate | cytosol | 6.3.4.5 | k141_29_100 or k141_29_99 | -
Argininosuccinate lyase | N(omega)-(L-Arginino)succinate <=> L-Arginine + Fumarate | cytosol | 4.3.2.1 | k141_29_100 or k141_29_99 or k141_41_143 | -
L Arginine pyruvate transaminase | L-Arginine + Pyruvate <=> 2-Oxoarginine + L-Alanine | cytosol | 2.6.1.84 | k141_50_43 | -
Ornithine transaminase | 2-Oxoglutarate + Ornithine <=> L-Glutamate 5-semialdehyde + L-Glutamate | cytosol | 2.6.1.13 | k141_29_103 | -
L-glutamate 5-semialdehyde dehydratase (spontaneous) | L-Glutamate 5-semialdehyde => 1-Pyrroline-5-carboxylate + H2O + H+ | cytosol | - | none (spontaneous) | -
Pyrroline-5-carboxylate reductase | 1-Pyrroline-5-carboxylate + 2 H+ + NADPH => NADP+ + L-Proline | cytosol | 1.5.1.2 | k141_24_16 | -
Pyrroline-5-carboxylate reductase(nadh) | 1-Pyrroline-5-carboxylate + 2 H+ + NADH => NAD+ + L-Proline | cytosol | 1.5.1.2, 1.5.99.8 | k141_24_16 | -
N-acetylglutamate synthase | Acetyl-CoA + L-Glutamate => N-Acetyl-L-glutamate + CoA + H+ | cytosol | 2.3.1.1 | k141_29_105 or k141_44_15 | -
Acetylglutamate kinase | N-Acetyl-L-glutamate + ATP => N-Acetyl-L-glutamyl 5-phosphate + ADP | cytosol | 2.7.2.8 | k141_29_104 | -
N-acetyl-g-glutamyl-phosphate reductase | N-Acetyl-L-glutamate 5-semialdehyde + NADP+ + Phosphate <=> N-Acetyl-L-glutamyl 5-phosphate + H+ + NADPH | cytosol | 1.2.1.38 | k141_29_106 | -
Acetylornithine transaminase | N2-Acetyl-L-ornithine + 2-Oxoglutarate <=> N-Acetyl-L-glutamate 5-semialdehyde + L-Glutamate | cytosol | 2.6.1.11 | k141_29_103 | -
Glutamate 5-kinase | ATP + L-Glutamate => ADP + L-Glutamate 5-phosphate | cytosol | 2.7.2.11 | k141_16_6 or k141_29_74 | -
Glutamate-5-semialdehyde dehydrogenase | L-Glutamate 5-phosphate + H+ + NADPH => L-Glutamate 5-semialdehyde + NADP+ + Phosphate | cytosol | 1.2.1.41 | k141_29_74 | -
Glutamate 5 semialdehyde dehydrogenase | L-Glutamate 5-phosphate + H+ + NADH => L-Glutamate 5-semialdehyde + NAD+ + Phosphate | cytosol | 1.2.1.41 | k141_29_74 | -
Adenosylmethionine decarboxylase | S-Adenosyl-L-methionine + H+ => S-Adenosylmethioninamine + CO2 | cytosol | 4.1.1.50 | - | -
Spermidine synthase | S-Adenosylmethioninamine + Putrescine => 5-Methylthioadenosine + H+ + Spermidine | cytosol | 2.5.1.16 | - | -
Methylthioadenosine nucleosidase | 5-Methylthioadenosine + H2O => 5-Methylthio-D-ribose + Adenine | cytosol | 3.2.2.16, 3.2.2.9 | k141_68_5 | -
5-methylthioribose kinase | 5-Methylthio-D-ribose + ATP => 5-Methylthio-5-deoxy-D-ribose 1-phosphate + ADP + H+ | cytosol | 2.7.1.100 | - | -
5-methylthioribose-1-phosphate isomerase | 5-Methylthio-5-deoxy-D-ribose 1-phosphate <=> 5-Methylthio-5-deoxy-D-ribulose 1-phosphate | cytosol | 5.3.1.23 | - | -
5-Methylthio-5-deoxy-D-ribulose 1-phosphate dehydratase | 5-Methylthio-5-deoxy-D-ribulose 1-phosphate => 2,3-diketo-5-methylthio-1-phosphopentane + H2O | cytosol | 4.2.1.109 | - | -
Carbamoyl-phosphate synthase (glutamine-hydrolysing) | 2 ATP + L-Glutamine + H2O + Bicarbonate => 2 ADP + Carbamoyl phosphate + L-Glutamate + 2 H+ + Phosphate | cytosol | 6.3.5.5 | k141_41_63 or k141_41_64 or k141_81_19 or (k141_41_63 and k141_41_64) | -
Putrescine Transaminase | 2-Oxoglutarate + Putrescine => 4-Aminobutanal + L-Glutamate | cytosol | 2.6.1.29, 2.6.1.82 | k141_50_49 | -
Aminobutyraldehyde dehydrogenase | 4-Aminobutanal + H2O + NAD+ => 4-Aminobutanoate + 2 H+ + NADH | cytosol | 1.2.1.-, 1.2.1.19, 1.2.1.3 | k141_29_168 | -
4-aminobutyrate transaminase | 4-Aminobutanoate + 2-Oxoglutarate => L-Glutamate + Succinic semialdehyde | cytosol | 2.6.1.19 | k141_29_103 or k141_50_49 | -
Succinate-semialdehyde dehydrogenase (NAD) | H2O + NAD+ + Succinic semialdehyde => 2 H+ + NADH + Succinate | cytosol | 1.2.1.16, 1.2.1.24 | k141_29_168 or k141_77_154 | -
Succinate-semialdehyde dehydrogenase (NADP) | H2O + NADP+ + Succinic semialdehyde => 2 H+ + NADPH + Succinate | cytosol | 1.2.1.16, 1.2.1.79 | k141_29_168 or k141_77_154 | -
L erythro 4 Hydroxyglutamate2 oxoglutarate aminotransferase | 2-Oxoglutarate + L erythro 4 Hydroxyglutamate => 4 Hydroxy 2 oxoglutarate + L-Glutamate | cytosol | 2.6.1.23 | k141_16_5 | -
L hydroxyproline reductase  NAD | L 1 Pyrroline 3 hydroxy 5 carboxylate + 2 H+ + NADH => Trans 4 Hydroxy L proline + NAD+ | cytosol | 1.5.1.12, 1.5.1.2 | k141_24_16 | -
L hydroxyproline reductase  NADP | L 1 Pyrroline 3 hydroxy 5 carboxylate + 2 H+ + NADPH <=> Trans 4 Hydroxy L proline + NADP+ | cytosol | 1.5.1.12, 1.5.1.2 | k141_24_16 | -
Trans-4-Hydroxy-L-proline:NAD+ 5-oxidoreductase Arginine and proline metabolism EC:1.5.1.2 | Trans 4 Hydroxy L proline + NAD+ <=> L 1 Pyrroline 3 hydroxy 5 carboxylate + 2 H+ + NADH | cytosol | 1.5.1.12, 1.5.1.2 | k141_24_16 | -
L-1-pyrroline-3-hydroxy-5-carboxylate dehydrogenase | L 1 Pyrroline 3 hydroxy 5 carboxylate + 2 H2O + NAD+ => L erythro 4 Hydroxyglutamate + H+ + NADH | cytosol | 1.2.1.88, 1.5.1.12 | - | -

Subsystem: Arginine and proline metabolism